One subsystem of Pseudomonas_fluorescens_Pf-5_SEED_model (yw595/SEED), a genome-scale metabolic model of Pseudomonas fluorescens: 11 reactions and 20 genes.
The model file names no subsystems; reactions are grouped by the subsystem or pathway that their identifiers have in BiGG, VMH, KEGG or MetaCyc, so a group may be only a fragment of its pathway.

1. 4-Carboxymuconolactone carboxy-lyase, EC 4.1.1.44
   H+ + 4-Carboxymuconolactone => CO2 + 3-oxoadipate-enol-lactone  (cytosol)
   Genes: (peg.1358) or (peg.912)

2. 4-Carboxymethylbut-3-en-4-olide enol-lactonohydrolase, EC 3.1.1.24
   H2O + 3-oxoadipate-enol-lactone => H+ + 3-Oxoadipate  (cytosol)
   Genes: (peg.1357) or (peg.1579) or (peg.4282) or (peg.2990)

3. Succinyl-CoA:3-oxoadipate CoA-transferase, EC 2.8.3.6
   Succinyl-CoA + 3-Oxoadipate <=> Succinate + 3-Oxoadipyl-CoA  (cytosol)
   Genes: peg.1350 and peg.1351

4. Protocatechuate:oxygen 3,4-oxidoreductase (decyclizing), EC 1.13.11.3
   O2 + Protocatechuate => 2 H+ + 3-Carboxy-cis,cis-muconate  (cytosol)
   Genes: (peg.1353 and peg.1354) or (peg.5508 and peg.5509)

5. 2-Carboxy-2,5-dihydro-5-oxofuran-2-acetate lyase (decyclizing), EC 5.5.1.2
   4-Carboxymuconolactone <=> H+ + 3-Carboxy-cis,cis-muconate  (cytosol)
   Genes: peg.1356

6. rxn03898, EC 1.14.12.10
   NADPH + O2 + H+ + Benzoate => NADP + cis-1,2-dihydroxybenzoate  (cytosol)
   Genes: peg.778 and peg.779

7. cis-1,2-dihydroxycyclohexa-3,5-diene-1-carboxylate:NAD+, EC 1.3.1.25
   NAD + cis-1,2-dihydroxybenzoate => NADH + CO2 + Catechol  (cytosol)
   Genes: peg.3950

8. Catechol:oxygen 1,2-oxidoreductase(decyclizing), EC 1.13.11.1
   O2 + Catechol => 2 H+ + cis,cis-Muconate  (cytosol)
   Genes: peg.3955

9. 4-oxalocrotonate tautomerase, EC 5.3.2.-
   2-Hydroxymuconate <=> 4-Oxalocrotonate  (cytosol)
   Genes: peg.2704

10. (S)-3-Hydroxybutanoyl-CoA:NADP+ oxidoreductase, EC 1.1.1.157
   NADP + (S)-3-Hydroxybutyryl-CoA <=> NADPH + H+ + Acetoacetyl-CoA  (cytosol)
   Genes: (peg.2198) or (peg.5865)

11. benzoate 1,2-dioxygenase, EC 1.14.12.10
   NADH + O2 + H+ + Benzoate => NAD + cis-1,2-dihydroxybenzoate  (cytosol)
   Genes: peg.778 and peg.779

Subsystem: Benzoate degradation